genome5 (anttonalberdi/metadeep), a genome-scale metabolic model of an organism or community that the file does not name: subsystems with one or two reactions (part 2 of 2)
The model file names no subsystems; reactions are grouped by the subsystem or pathway that their identifiers have in BiGG, VMH, KEGG or MetaCyc, so a group may be only a fragment of its pathway.

1. ferredoxin--NADP reductase
   NADP+ + H+ + 2 a reduced ferredoxin [iron-sulfur] cluster ⇌ 2 an oxidized ferredoxin [iron-sulfur] cluster + NADPH  (extracellular)
   Genes: NODE_1_length_395334_cov_14.366799_74
Subsystem: oxygenic photosynthesis

1. diphosphate—fructose-6-phosphate 1-phosphotransferase
   β-D-fructofuranose 6-phosphate + diphosphate ⇌ H+ + phosphate + β-D-fructofuranose 1,6-bisphosphate  (cytosol)
   Genes: NODE_27_length_154224_cov_13.721565_8
Subsystem: glycolysis IV (plant cytosol)

1. formate:CoB-CoM heterodisulfide,ferredoxin reductase
   CoB-CoM heterodisulfide + 2 formate + 2 an oxidized ferredoxin [iron-sulfur] cluster → coenzyme B + coenzyme M + 2 a reduced ferredoxin [iron-sulfur] cluster + 2 CO2  (cytosol)
   Genes: (NODE_5_length_343829_cov_14.104202_253) or (NODE_5_length_343829_cov_14.104202_252) or (NODE_5_length_343829_cov_14.104202_254)
Subsystem: coenzyme B/coenzyme M regeneration V (formate-dependent)

1. diphosphate—D-sedoheptulose-7-phosphate 1-phosphotransferase
   D-sedoheptulose 7-phosphate + diphosphate ⇌ D-sedoheptulose 1,7-bisphosphate + phosphate + H+  (cytosol)
   Genes: NODE_27_length_154224_cov_13.721565_8
Subsystem: pentose phosphate pathway (non-oxidative branch) II

1. glutamate synthase
   L-glutamine + 2-oxoglutarate + NADH + H+ → 2 L-glutamate + NAD+  (cytosol)
   Genes: NODE_1_length_395334_cov_14.366799_73
Subsystem: L-glutamate biosynthesis IV

1. H2:CoB-CoM heterodisulfide,ferredoxin reductase
   CoB-CoM heterodisulfide + 2 H2 + 2 an oxidized ferredoxin [iron-sulfur] cluster → coenzyme B + coenzyme M + 2 a reduced ferredoxin [iron-sulfur] cluster + 2 H+  (cytosol)
   Genes: (NODE_5_length_343829_cov_14.104202_253) or (NODE_5_length_343829_cov_14.104202_252) or (NODE_5_length_343829_cov_14.104202_254)
Subsystem: coenzyme B/coenzyme M regeneration IV (H2-dependent)

1. L-glutamate:NADP+ oxidoreductase (transaminating)
   L-glutamine + 2-oxoglutarate + NADPH + H+ → 2 L-glutamate + NADP+  (cytosol)
   Genes: NODE_1_length_395334_cov_14.366799_73
2. glutamine synthetase
   ammonium + L-glutamate + ATP → H+ + L-glutamine + ADP + phosphate  (cytosol)
   Genes: NODE_5_length_343829_cov_14.104202_120
Subsystem: ammonia assimilation cycle III

1. coenzyme F420:CoB—CoM heterosulfide,ferredoxin reductase
   CoB-CoM heterodisulfide + 2 a reduced factor 420 + 2 an oxidized ferredoxin [iron-sulfur] cluster → coenzyme B + coenzyme M + 2 an oxidized factor 420 + 2 a reduced ferredoxin [iron-sulfur] cluster + 2 H+  (cytosol)
   Genes: (NODE_5_length_343829_cov_14.104202_253) or (NODE_5_length_343829_cov_14.104202_252) or (NODE_5_length_343829_cov_14.104202_254)
Subsystem: coenzyme B/coenzyme M regeneration III (coenzyme F420-dependent)

1. L-Glutamate:NADP+ oxidoreductase (deaminating)
   ammonia + 2-oxoglutarate + NADPH + 2 H+ → L-glutamate + NADP+ + H2O  (cytosol)
Subsystem: Alanine, aspartate and glutamate metabolism

1. glutaminase
   L-glutamine + H2O → L-glutamate + ammonia + H+  (cytosol)
   Genes: NODE_19_length_172691_cov_13.064089_35
Subsystem: L-citrulline biosynthesis

1. phosphoserine phosphatase
   O-phospho-L-serine + H2O → L-serine + phosphate  (cytosol)
   Genes: NODE_19_length_172691_cov_13.064089_8
Subsystem: superpathway of L-serine and glycine biosynthesis I

1. trehalose synthase
   α-maltose ⇌ α,α-trehalose  (cytosol)
   Genes: NODE_27_length_154224_cov_13.721565_77
Subsystem: trehalose biosynthesis IV

1. ferredoxin:CoB-CoM heterodisulfide reductase
   coenzyme B + coenzyme M + 2 an oxidized ferredoxin [iron-sulfur] cluster ⇌ CoB-CoM heterodisulfide + 2 a reduced ferredoxin [iron-sulfur] cluster + 2 H+  (cytosol)
   Genes: (NODE_5_length_343829_cov_14.104202_253) or (NODE_5_length_343829_cov_14.104202_252) or (NODE_5_length_343829_cov_14.104202_254)
Subsystem: coenzyme B/coenzyme M regeneration II (ferredoxin-dependent)

1. flavin prenyltransferase
   FMNH2 + prenyl phosphate → prenylated FMNH2 + phosphate  (cytosol)
   Genes: NODE_1_length_395334_cov_14.366799_63
Subsystem: prenylated FMNH2 biosynthesis

1. dTDP-4-dehydro-6-deoxy-D-glucose transaminase
   dTDP-4-amino-4,6-dideoxy-α-D-galactose + 2-oxoglutarate ⇌ dTDP-4-dehydro-6-deoxy-α-D-glucopyranose + L-glutamate  (cytosol)
   Genes: NODE_27_length_154224_cov_13.721565_74
Subsystem: enterobacterial common antigen biosynthesis

1. phenylacetyl-CoA ligase
   phenylacetate + ATP + coenzyme A → phenylacetyl-CoA + AMP + diphosphate  (cytosol)
   Genes: NODE_27_length_154224_cov_13.721565_68
Subsystem: anaerobic aromatic compound degradation (Thauera aromatica)

1. tryptophanase
   L-tryptophan + H2O → indole + pyruvate + ammonium  (cytosol)
   Genes: NODE_5_length_343829_cov_14.104202_231
Subsystem: Tryptophan metabolism

1. RXN-15578
   L-tryptophan ⇌ indole + 2-aminoprop-2-enoate  (cytosol)
Subsystem: L-tryptophan degradation II (via pyruvate)

1. serine acetyltransferase
   L-serine + acetyl-CoA → O-acetyl-L-serine + coenzyme A  (cytosol)
   Genes: NODE_27_length_154224_cov_13.721565_65
Subsystem: L-cysteine biosynthesis I

1. UDP-glucuronate 4-epimerase
   UDP-α-D-glucuronate ⇌ UDP-α-D-galacturonate  (cytosol)
   Genes: NODE_27_length_154224_cov_13.721565_58
Subsystem: UDP-alpha-D-galacturonate biosynthesis I (from UDP-D-glucuronate)

1. succinate:quinone oxidoreductase
   a ubiquinone + succinate → a ubiquinol + fumarate  (cytosol)
   Genes: (NODE_5_length_343829_cov_14.104202_213) or (NODE_5_length_343829_cov_14.104202_214)
2. NADH:ubiquinone oxidoreductase (H+-transporting)
   5 H+ [cytosol] + NADH [cytosol] + a ubiquinone [cytosol] ⇌ 4 H+ [extracellular] + NAD+ [cytosol] + a ubiquinol [cytosol]
   Genes: (NODE_56_length_115866_cov_14.368169_65) or (NODE_56_length_115866_cov_14.368169_74) or (NODE_56_length_115866_cov_14.368169_70) or (NODE_1_length_395334_cov_14.366799_322) or (NODE_56_length_115866_cov_14.368169_67) or (NODE_56_length_115866_cov_14.368169_71) or (NODE_56_length_115866_cov_14.368169_73) or (NODE_56_length_115866_cov_14.368169_68) or (NODE_56_length_115866_cov_14.368169_66) or (NODE_56_length_115866_cov_14.368169_69) or (NODE_56_length_115866_cov_14.368169_72)
Subsystem: aerobic respiration I (cytochrome c)

1. succinate dehydrogenase complex
   an electron-transfer quinone + succinate ⇌ an electron-transfer quinol + fumarate  (cytosol)
   Genes: (NODE_5_length_343829_cov_14.104202_213) or (NODE_5_length_343829_cov_14.104202_214)
Subsystem: TCA cycle IV (2-oxoglutarate decarboxylase)

1. UDP-glucose 6-dehydrogenase
   UDP-α-D-glucose + H2O + 2 NAD+ ⇌ UDP-α-D-glucuronate + 2 NADH + 3 H+  (cytosol)
   Genes: NODE_27_length_154224_cov_13.721565_57
2. UDP-glucose 4-epimerase
   UDP-α-D-glucose ⇌ UDP-α-D-galactose  (cytosol)
   Genes: NODE_1_length_395334_cov_14.366799_266
Subsystem: colanic acid building blocks biosynthesis

1. fumarase C
   (S)-malate ⇌ fumarate + H2O  (cytosol)
   Genes: NODE_2_length_382724_cov_13.584793_24
2. fumarate reductase
   a menaquinol + fumarate ⇌ a menaquinone + succinate  (cytosol)
   Genes: (NODE_5_length_343829_cov_14.104202_213) or (NODE_5_length_343829_cov_14.104202_214)
Subsystem: mixed acid fermentation

1. fumarate reductase
   a rhodoquinol + fumarate → a rhodoquinone + succinate  (cytosol)
   Genes: (NODE_5_length_343829_cov_14.104202_213) or (NODE_5_length_343829_cov_14.104202_214)
Subsystem: anaerobic energy metabolism (invertebrates, mitochondrial)

1. succinate dehydrogenase
   succinate [extracellular] + a plastoquinone [cytosol] → fumarate [extracellular] + a plastoquinol [cytosol]
   Genes: (NODE_5_length_343829_cov_14.104202_213) or (NODE_5_length_343829_cov_14.104202_214)
Subsystem: succinate to chytochrome c oxidase via cytochrome c6

1. cysteine desulfurase
   L-cysteine + an unsulfurated → L-alanine + a sulfurated  (cytosol)
   Genes: NODE_27_length_154224_cov_13.721565_46
Subsystem: L-alanine biosynthesis III

1. aldose 1-epimerase
   an [L-cysteine desulfurase]-S-sulfanyl-L-cysteine + a [TusA]-L-cysteine → an [L-cysteine desulfurase]-L-cysteine + a [TusA sulfur-carrier protein]-S-sulfanyl-L-cysteine  (cytosol)
2. tRNA-specific 2-thiouridylase
   a uridine34 in tRNA + a [tRNA-uridine 2-sulfurtransferase]-S-sulfanyl-L-cysteine + ATP + a reduced two electron carrier → a 2-thiouridine34 in tRNA + a [tRNA-uridine 2-sulfurtransferase]-L-cysteine + AMP + diphosphate + an oxidized electron carrier + H+  (cytosol)
   Genes: (NODE_2_length_382724_cov_13.584793_246) or (NODE_64_length_104035_cov_12.641248_83) or (NODE_56_length_115866_cov_14.368169_1)
Subsystem: tRNA-uridine 2-thiolation (bacteria)

1. rxn07456
   2 ATP + hydrogencarbonate + ammonia → 2 ADP + phosphate + carbamoyl phosphate + H+  (cytosol)
Subsystem: UREA CYCLE

1. RXN-16909
   hydrogencarbonate + ATP → carboxyphosphate + ADP  (cytosol)
2. RXN-22736
   carboxyphosphate + ammonia → carbamate + phosphate + H+  (cytosol)
Subsystem: guadinomine B biosynthesis

1. phytosphingosine 1-phosphate aldolase
   phytosphingosine (C18) 1-phosphate ⇌ (R)-2-hydroxyhexadecanal + O-phosphoethanolamine  (cytosol)
   Genes: NODE_42_length_131803_cov_14.099872_114
2. dihydrosphingosine phosphate lyase
   sphinganine 1-phosphate ⇌ hexadecanal + O-phosphoethanolamine  (cytosol)
   Genes: NODE_42_length_131803_cov_14.099872_114
Subsystem: sphingolipid recycling and degradation (yeast)

1. cysteine:[ThiI sulfur-carrier protein]-L-cysteine sulfurtransferase desulfurase
   L-cysteine + a [ThiI sulfur-carrier protein]-L-cysteine → L-alanine + a [ThiI sulfur-carrier protein]-S-sulfanyl-L-cysteine  (cytosol)
   Genes: NODE_27_length_154224_cov_13.721565_46
Subsystem: thiazole component of thiamine diphosphate biosynthesis I

1. RXN-14382
   an [L-cysteine desulfurase]-S-sulfanyl-L-cysteine + a [ThiI sulfur-carrier protein]-L-cysteine ⇌ an [L-cysteine desulfurase]-L-cysteine + a [ThiI sulfur-carrier protein]-S-sulfanyl-L-cysteine  (cytosol)
2. 2-iminoacetate synthase
   S-adenosyl-L-methionine + L-tyrosine + NADPH → 2-iminoacetate + 4-methylphenol + 5'-deoxyadenosine + L-methionine + NADP+ + H+  (cytosol)
   Genes: (NODE_2_length_382724_cov_13.584793_65) or (NODE_56_length_115866_cov_14.368169_40)
Subsystem: thiazole biosynthesis I (facultative anaerobic bacteria)

1. glutamate decarboxylase A
   L-glutamate + H+ → 4-aminobutanoate + CO2  (cytosol)
   Genes: NODE_42_length_131803_cov_14.099872_114
Subsystem: GABA shunt

1. ethylmalonyl-CoA epimerase
   (2S)-ethylmalonyl-CoA ⇌ (2R)-ethylmalonyl-CoA  (cytosol)
   Genes: NODE_42_length_131803_cov_14.099872_104
Subsystem: ethylmalonyl-CoA pathway

1. methylmalonyl-CoA epimerase
   (R)-methylmalonyl-CoA ⇌ (S)-methylmalonyl-CoA  (cytosol)
   Genes: NODE_42_length_131803_cov_14.099872_104
2. methylmalonyl-CoA mutase
   (R)-methylmalonyl-CoA ⇌ succinyl-CoA  (cytosol)
   Genes: (NODE_5_length_343829_cov_14.104202_122) or (NODE_5_length_343829_cov_14.104202_121)
Subsystem: pyruvate fermentation to propanoate I

1. nicotinamide-nucleotide adenylyltransferase
   H+ + β-nicotinamide D-ribonucleotide + ATP ⇌ NAD+ + diphosphate  (cytosol)
   Genes: NODE_109_length_82086_cov_13.291512_38
Subsystem: superpathway of NAD biosynthesis in eukaryotes

1. RXN-22497
   2-amino-2'-deoxy-N6-[(2S)-succino]adenylate → dZMP + fumarate  (cytosol)
   Genes: NODE_1_length_395334_cov_14.366799_19
2. RXN-22498
   ATP + dZMP → ADP + dZDP  (cytosol)
   Genes: NODE_109_length_82086_cov_13.291512_37
Subsystem: dZTP biosynthesis

1. O-acetylhomoserine aminocarboxypropyltransferase
   O-acetyl-L-homoserine + methanethiol → L-methionine + acetate + H+  (cytosol)
   Genes: NODE_2_length_382724_cov_13.584793_70
Subsystem: S-methyl-5-thio-alpha-D-ribose 1-phosphate degradation II

1. L,L-diaminopimelate aminotransferase
   L,L-diaminopimelate + 2-oxoglutarate ⇌ (S)-2,3,4,5-tetrahydrodipicolinate + L-glutamate + H2O + H+  (cytosol)
   Genes: NODE_27_length_154224_cov_13.721565_38
Subsystem: L-lysine biosynthesis VI

1. homoserine O-acetyltransferase
   L-homoserine + acetyl-CoA ⇌ O-acetyl-L-homoserine + coenzyme A  (cytosol)
   Genes: NODE_2_length_382724_cov_13.584793_69
2. O-acetylhomoserine sulfhydrylase
   O-acetyl-L-homoserine + hydrogen sulfide ⇌ H+ + L-homocysteine + acetate  (cytosol)
   Genes: NODE_2_length_382724_cov_13.584793_70
Subsystem: L-methionine biosynthesis III

1. short-chain acyl-CoA dehydrogenase
   a short-chain 2,3,4-saturated fatty acyl CoA + an oxidized electron-transfer flavoprotein + H+ ⇌ a short-chain (2E)-2-enoyl-CoA + a reduced electron-transfer flavoprotein  (cytosol)
   Genes: NODE_5_length_343829_cov_14.104202_184
Subsystem: fatty acid beta-oxidation I

1. PROPCOASYN-RXN
   propanoyl-CoA + an oxidized electron-transfer flavoprotein + H+ → acryloyl-CoA + a reduced electron-transfer flavoprotein  (cytosol)
   Genes: NODE_5_length_343829_cov_14.104202_184
Subsystem: beta-alanine biosynthesis II

1. homoserine dehydrogenase
   L-homoserine + NAD(P)+ ⇌ L-aspartate 4-semialdehyde + NAD(P)H + H+  (cytosol)
   Genes: NODE_2_length_382724_cov_13.584793_68
Subsystem: L-homoserine biosynthesis

1. RXN-21769
   pentanoyl-CoA + an oxidized electron-transfer flavoprotein + H+ → (2E)-pent-2-enoyl-CoA + a reduced electron-transfer flavoprotein  (cytosol)
   Genes: NODE_5_length_343829_cov_14.104202_184
Subsystem: valproate beta-oxidation

1. oxaloacetate decarboxylase
   oxaloacetate + H+ → pyruvate + CO2  (cytosol)
   Genes: (NODE_27_length_154224_cov_13.721565_15) or (NODE_42_length_131803_cov_14.099872_100) or (NODE_42_length_131803_cov_14.099872_64)
Subsystem: methylgallate degradation

1. agmatinase
   H2O + agmatine ⇌ urea + putrescine  (cytosol)
   Genes: NODE_2_length_382724_cov_13.584793_57
Subsystem: superpathway of L-arginine, putrescine, and 4-aminobutanoate degradation

1. formate dehydrogenase
   formate + NAD+ ⇌ CO2 + NADH  (cytosol)
   Genes: NODE_1_length_395334_cov_14.366799_321
Subsystem: purine nucleobases degradation I (anaerobic)

1. hydrogenase
   NADP+ + H2 ⇌ NADPH + H+  (cytosol)
   Genes: (NODE_1_length_395334_cov_14.366799_323) or (NODE_1_length_395334_cov_14.366799_320) or (NODE_1_length_395334_cov_14.366799_321) or (NODE_1_length_395334_cov_14.366799_322)
Subsystem: hydrogen oxidation III (anaerobic, NADP)

1. NMN amidohydrolase
   β-nicotinamide D-ribonucleotide + H2O ⇌ ammonium + β-nicotinate D-ribonucleotide  (cytosol)
   Genes: NODE_2_length_382724_cov_13.584793_54
Subsystem: NAD salvage pathway II (PNC IV cycle)

1. RXN-19364
   adenosylcob(III)alamin-[corrinoid adenosyltranferase] + an apo-methylmalonyl-CoA mutase + H+ → adenosylcobalamin-[methylmalonyl-CoA mutase] + a  (cytosol)
2. RXN-19349
   cob(II)alamin-[CblC-CblD complex] + a → cob(II)alamin-[corrinoid adenosyltranferase] + a [cyanocobalamin reductase CblC] + a [cobalamin trafficking protein CblD]  (cytosol)
Subsystem: cobalamin salvage (eukaryotic)

1. L-asparaginase
   L-asparagine + H2O → L-aspartate + ammonium  (cytosol)
   Genes: NODE_1_length_395334_cov_14.366799_310
Subsystem: L-asparagine degradation I

1. tRNA dimethylallyltransferase
   prenyl diphosphate + an adenosine37 in tRNA → N6-(3-methylbut-2-en-1-yl)-adenosine37 in tRNA + diphosphate  (cytosol)
   Genes: NODE_56_length_115866_cov_14.368169_46
Subsystem: cis-zeatin biosynthesis

1. glutamate dehydrogenase
   L-glutamate + H2O + NADP+ ⇌ ammonium + 2-oxoglutarate + NADPH + H+  (cytosol)
   Genes: NODE_2_length_382724_cov_13.584793_41
Subsystem: L-glutamate biosynthesis III

1. 6-pyruvoyltetrahydropterin synthase
   7,8-dihydroneopterin 3'-triphosphate → (6R)-6-pyruvoyl-5,6,7,8-tetrahydropterin + triphosphate  (cytosol)
   Genes: NODE_1_length_395334_cov_14.366799_300
Subsystem: erythro-tetrahydrobiopterin biosynthesis I

1. 6-carboxy-5,6,7,8-tetrahydropterin synthase
   7,8-dihydroneopterin 3'-triphosphate + H2O ⇌ 6-carboxy-5,6,7,8-tetrahydropterin + acetaldehyde + triphosphate + H+  (cytosol)
   Genes: NODE_1_length_395334_cov_14.366799_300
2. 7-carboxy-7-deazaguanine synthase
   H+ + 6-carboxy-5,6,7,8-tetrahydropterin ⇌ 7-carboxy-7-deazaguanine + ammonium  (cytosol)
   Genes: NODE_2_length_382724_cov_13.584793_292
Subsystem: preQ0 biosynthesis

1. thiamin phosphate synthase
   2-[(2R,5Z)-2-carboxy-4-methylthiazol-5(2H)-ylidene]ethyl phosphate + 4-amino-2-methyl-5-(diphosphooxymethyl)pyrimidine + 2 H+ ⇌ thiamine phosphate + CO2 + diphosphate  (cytosol)
   Genes: (NODE_56_length_115866_cov_14.368169_38) or (NODE_56_length_115866_cov_14.368169_37)
Subsystem: thiamine diphosphate biosynthesis I (E. coli)

1. L-Serine hydro-lyase (deaminating)
   L-serine ⇌ 2-aminoprop-2-enoate + H2O  (cytosol)
Subsystem: glycine betaine degradation I

1. acetate kinase
   ATP + acetate ⇌ ADP + acetyl phosphate  (cytosol)
   Genes: NODE_2_length_382724_cov_13.584793_299
Subsystem: superpathway of acetate utilization and formation

1. valine transaminase
   L-valine + 2-oxoglutarate ⇌ L-glutamate + 3-methyl-2-oxobutanoate  (cytosol)
   Genes: NODE_1_length_395334_cov_14.366799_271
Subsystem: L-alanine biosynthesis I

1. propionate kinase
   propanoate + ATP ⇌ propanoyl phosphate + ADP  (cytosol)
   Genes: (NODE_2_length_382724_cov_13.584793_299) or (NODE_2_length_382724_cov_13.584793_297)
Subsystem: L-threonine degradation I

1. crotonyl-CoA hydratase
   (3R)-3-hydroxybutanoyl-CoA ⇌ crotonyl-CoA + H2O  (cytosol)
   Genes: NODE_5_length_343829_cov_14.104202_182
Subsystem: acetyl-CoA fermentation to butanoate II

1. guanine phosphoribosyltransferase
   guanine + 5-phospho-α-D-ribose 1-diphosphate → GMP + diphosphate  (cytosol)
   Genes: NODE_2_length_382724_cov_13.584793_291
Subsystem: superpathway of guanine and guanosine salvage

1. hypoxanthine phosphoribosyltransferase
   hypoxanthine + 5-phospho-α-D-ribose 1-diphosphate → IMP + diphosphate  (cytosol)
   Genes: NODE_2_length_382724_cov_13.584793_291
Subsystem: adenine and adenosine salvage III

1. D-2,6-Diaminohexanoic acid 5,6-aminomutase
   D-lysine → (2R,5S)-2,5-diaminohexanoate  (cytosol)
   Genes: (NODE_5_length_343829_cov_14.104202_180) or (NODE_5_length_343829_cov_14.104202_179)
Subsystem: Lysine degradation

1. lipoyl synthase
   2 S-adenosyl-L-methionine + a [lipoyl-carrier protein] N6-octanoyl-L-lysine + an [Fe-S] cluster scaffold protein carrying a [4Fe-4S]+2 cluster + 6 H+ + 2 a reduced ferredoxin [iron-sulfur] cluster → a [lipoyl-carrier protein]-N6-[(R)-dihydrolipoyl]-L-lysine + 2 5'-deoxyadenosine + 2 L-methionine + an [Fe-S] cluster scaffold protein + 2 S2- + 4 Fe2+ + 2 an oxidized ferredoxin [iron-sulfur] cluster  (cytosol)
   Genes: NODE_1_length_395334_cov_14.366799_267
2. octanoyl:GcvH transferase
   an octanoyl-[acp] + [glycine cleavage system lipoyl-carrier protein]-L-lysine ⇌ a [glycine-cleavage complex H protein] N6-octanoyl-L-lysine + a soluble [acyl-carrier protein] + H+  (cytosol)
   Genes: NODE_1_length_395334_cov_14.366799_268
Subsystem: lipoate biosynthesis and incorporation III (Bacillus)

1. L-alanine dehydrogenase
   L-alanine + H2O + NAD+ ⇌ pyruvate + ammonium + NADH + H+  (cytosol)
   Genes: NODE_19_length_172691_cov_13.064089_2
Subsystem: L-alanine degradation IV

1. acetoacetyl-CoA transferase
   acetyl-CoA + acetoacetate ⇌ acetate + acetoacetyl-CoA  (cytosol)
   Genes: (NODE_5_length_343829_cov_14.104202_172) or (NODE_5_length_343829_cov_14.104202_181)
Subsystem: acetoacetate degradation (to acetyl CoA)

1. [acyl-carrier-protein] S-malonyltransferase
   malonyl-CoA + a soluble [acyl-carrier protein] → coenzyme A + a malonyl-[acp]  (cytosol)
   Genes: NODE_5_length_343829_cov_14.104202_12
2. β-ketoacyl-ACP synthase
   acetyl-CoA + a malonyl-[acp] + H+ ⇌ an acetoacetyl-[acp] + coenzyme A + CO2  (cytosol)
   Genes: NODE_1_length_395334_cov_14.366799_28
Subsystem: superpathway of fatty acid biosynthesis initiation (E. coli)

1. sedoheptulose bisphosphate aldolase
   D-sedoheptulose 1,7-bisphosphate ⇌ glycerone phosphate + D-erythrose 4-phosphate  (cytosol)
   Genes: NODE_2_length_382724_cov_13.584793_25
Subsystem: Calvin-Benson-Bassham cycle

1. fructose-bisphosphate aldolase
   β-D-fructofuranose 1-phosphate ⇌ glycerone phosphate + D-glyceraldehyde  (cytosol)
   Genes: NODE_2_length_382724_cov_13.584793_25
Subsystem: sucrose degradation V (sucrose alpha-glucosidase)

1. 3-hydroxy-5-oxohexanoyl-CoA:acetate CoA-transferase
   3-hydroxy-5-oxohexanoyl-CoA + acetate → 3-hydroxy-5-oxohexanoate + acetyl-CoA  (cytosol)
   Genes: (NODE_5_length_343829_cov_14.104202_172) or (NODE_5_length_343829_cov_14.104202_181)
Subsystem: gallate degradation III (anaerobic)

1. RXN1YI0-23
   4 H+ [extracellular] + dioxygen [extracellular] + 2 a plastoquinol [cytosol] → 4 H+ [cytosol] + 2 H2O [extracellular] + 2 a plastoquinone [cytosol]
Subsystem: succinate to plastoquinol oxidase

1. tRNA 2-thiolation protein
   a thiocarboxylated [SAMP] C-terminal glycine + a uridine34 in tRNA + ATP + H2O → a [SAMP] C-terminal glycine + a 2-thiouridine34 in tRNA + AMP + diphosphate + 2 H+  (cytosol)
   Genes: (NODE_2_length_382724_cov_13.584793_246) or (NODE_64_length_104035_cov_12.641248_83) or (NODE_56_length_115866_cov_14.368169_1)
Subsystem: protein SAMPylation and SAMP-mediated thiolation

1. 3-oxoadipate CoA-transferase
   succinyl-CoA + 3-oxoadipate ⇌ succinate + 3-oxoadipoyl-CoA  (cytosol)
   Genes: (NODE_5_length_343829_cov_14.104202_172) or (NODE_5_length_343829_cov_14.104202_181)
Subsystem: 3-oxoadipate degradation

1. RXN-10085
   succinyl-CoA + 4-methyl-3-oxoadipate ⇌ succinate + 4-methyl-3-oxoadipyl-CoA  (cytosol)
   Genes: (NODE_5_length_343829_cov_14.104202_172) or (NODE_5_length_343829_cov_14.104202_181)
Subsystem: 4-methylcatechol degradation (ortho cleavage)

1. octanoyl transferase
   an octanoyl-[acp] + a [lipoyl-carrier protein]-L-lysine → a [lipoyl-carrier protein] N6-octanoyl-L-lysine + a soluble [acyl-carrier protein] + H+  (cytosol)
   Genes: NODE_1_length_395334_cov_14.366799_268
Subsystem: lipoate biosynthesis and incorporation I

1. Succinyl-CoA-transferase
   succinyl-CoA + acetoacetate ⇌ succinate + acetoacetyl-CoA  (cytosol)
   Genes: (NODE_5_length_343829_cov_14.104202_172) or (NODE_5_length_343829_cov_14.104202_181)
Subsystem: ketolysis

1. 6-hydroxymethyl-7,8-dihydropterin pyrophosphokinase
   6-[1-hydroxyethyl]-7-methyl-7,8-dihydropterin + ATP ⇌ [1-(2-amino-7-methyl-4-oxo-7,8-dihydro-3H-pteridin-6-yl)]ethyl diphosphate + AMP + H+  (cytosol)
   Genes: NODE_1_length_395334_cov_14.366799_236
Subsystem: tetrahydromethanopterin biosynthesis

1. NADH dehydrogenase (quinone)
   NADH + menadione + H+ → NAD+ + menadiol  (cytosol)
   Genes: NODE_56_length_115866_cov_14.368169_65
Subsystem: menaquinol-4 biosynthesis II

1. FMNH2:NAD+ oxidoreductase
   FMN + NADH + 2 H+ → FMNH2 + NAD+  (cytosol)
Subsystem: bacterial bioluminescence

1. catalase
   2 hydrogen peroxide ⇌ 2 H2O + dioxygen  (cytosol)
   Genes: NODE_27_length_154224_cov_13.721565_112
2. superoxide dismutase
   2 superoxide + 2 H+ ⇌ hydrogen peroxide + dioxygen  (cytosol)
   Genes: NODE_5_length_343829_cov_14.104202_11
Subsystem: superoxide radicals degradation

1. NADH dehydrogenase (ubiquinone)
   a ubiquinone + NADH + H+ → a ubiquinol + NAD+  (cytosol)
   Genes: NODE_56_length_115866_cov_14.368169_65
Subsystem: superpathway NAD/NADP-NADH/NADPH interconversion (yeast)

1. ethanol peroxidase
   ethanol + hydrogen peroxide → 2 H2O + acetaldehyde  (cytosol)
   Genes: NODE_27_length_154224_cov_13.721565_112
Subsystem: ethanol degradation IV

1. 2-oxoglutaramate amidase
   2-oxoglutaramate + H2O → 2-oxoglutarate + ammonium  (cytosol)
   Genes: NODE_27_length_154224_cov_13.721565_11
Subsystem: nicotine degradation I (pyridine pathway)

1. spermine N1-acetyltransferase
   acetyl-CoA + spermine ⇌ N1-acetylspermine + coenzyme A + H+  (cytosol)
   Genes: NODE_5_length_343829_cov_14.104202_14
2. spermidine N1-acetyltransferase
   acetyl-CoA + spermidine ⇌ N1-acetylspermidine + H+ + coenzyme A  (cytosol)
   Genes: NODE_5_length_343829_cov_14.104202_14
Subsystem: spermine and spermidine degradation I

1. 2-oxosuccinamate deamidase
   2-oxosuccinamate + H2O → oxaloacetate + ammonium  (cytosol)
   Genes: NODE_27_length_154224_cov_13.721565_11
Subsystem: L-asparagine degradation II

1. putrescine N-acetyltransferase
   acetyl-CoA + putrescine → N-acetylputrescine + coenzyme A + H+  (cytosol)
   Genes: NODE_5_length_343829_cov_14.104202_14
Subsystem: putrescine degradation III

1. uracil phosphoribosyltransferase
   diphosphate + UMP ⇌ 5-phospho-α-D-ribose 1-diphosphate + uracil  (cytosol)
   Genes: NODE_1_length_395334_cov_14.366799_210
Subsystem: pyrimidine nucleobases salvage I

1. ribonuclease
   a tRNA precursor with a 5' extension + H2O → an uncharged tRNA + a tRNA fragment  (cytosol)
   Genes: NODE_1_length_395334_cov_14.366799_201
2. ribonuclease
   a tRNA precursor with a 5' extension and a short 3' extension + H2O → a tRNA precursor with a short 3' extension + a tRNA fragment  (cytosol)
   Genes: NODE_1_length_395334_cov_14.366799_201
Subsystem: tRNA processing

1. RXN-9365
   all-trans-tridecaprenyl diphosphate + 1,4-dihydroxy-2-naphthoate + H+ → demethylmenaquinol-13 + diphosphate + CO2  (cytosol)
   Genes: NODE_23_length_161204_cov_13.972740_89
Subsystem: menaquinol-13 biosynthesis

1. pantothenate kinase
   (R)-pantothenate + ATP ⇌ H+ + (R)-4'-phosphopantothenate + ADP  (cytosol)
   Genes: NODE_5_length_343829_cov_14.104202_128
Subsystem: superpathway of coenzyme A biosynthesis III (mammals)

1. 1,4-dihydroxy-2-naphthoate:polyprenyltransferase
   all-trans-nonaprenyl diphosphate + 1,4-dihydroxy-2-naphthoate + H+ → demethylmenaquinol-9 + diphosphate + CO2  (cytosol)
   Genes: NODE_23_length_161204_cov_13.972740_89
Subsystem: superpathway of menaquinol-9 biosynthesis

1. RXN-10851
   2 S-sulfanylglutathione + a reduced two electron carrier ⇌ bisorganyltrisulfane + hydrogen sulfide + an oxidized electron carrier  (cytosol)
Subsystem: superpathway of sulfide oxidation (Acidithiobacillus ferrooxidans)

1. 1,4-dihydroxy-2-naphthoate heptaprenyltransferase
   H+ + all-trans-heptaprenyl diphosphate + 1,4-dihydroxy-2-naphthoate → demethylmenaquinol-7 + diphosphate + CO2  (cytosol)
   Genes: NODE_23_length_161204_cov_13.972740_89
Subsystem: menaquinol-7 biosynthesis

1. [acyl-carrier-protein] S-malonyltransferase
   malonyl-CoA + holo [BryU acyl-carrier protein] → coenzyme A + malonyl-[BryU acyl-carrier protein]  (cytosol)
   Genes: NODE_5_length_343829_cov_14.104202_12
2. [acyl-carrier-protein] S-malonyltransferase
   malonyl-CoA + holo [BryP acyl-carrier protein] → coenzyme A + malonyl-[BryP acyl-carrier protein]  (cytosol)
   Genes: NODE_5_length_343829_cov_14.104202_12
Subsystem: bryostatin biosynthesis

1. RXN-15348
   S-sulfanylglutathione + glutathione ⇌ hydrogen sulfide + glutathione disulfide  (cytosol)
Subsystem: sulfide oxidation III (persulfide dioxygenase)

1. RXN-9358
   all-trans-decaprenyl diphosphate + 1,4-dihydroxy-2-naphthoate + H+ → demethylmenaquinol-10 + diphosphate + CO2  (cytosol)
   Genes: NODE_23_length_161204_cov_13.972740_89
Subsystem: menaquinol-10 biosynthesis

1. [acyl-carrier-protein] S-malonyltransferase
   malonyl-CoA + a holo [PedD acyl-carrier protein] → coenzyme A + malonyl-[PedD acyl-carrier protein]  (cytosol)
   Genes: NODE_5_length_343829_cov_14.104202_12
2. [acyl-carrier-protein] S-malonyltransferase
   malonyl-CoA + a holo [PedN acyl-carrier protein] → coenzyme A + malonyl[PedN acyl-carrier protein]  (cytosol)
   Genes: NODE_5_length_343829_cov_14.104202_12
Subsystem: pederin biosynthesis

1. RXN-19668
   geranylgeranyl diphosphate + 1,4-dihydroxy-2-naphthoate + H+ → demethylmenaquinol-4 + diphosphate + CO2  (cytosol)
   Genes: NODE_23_length_161204_cov_13.972740_89
Subsystem: demethylmenaquinol-4 biosynthesis

1. RXN-11410
   dGTP + 2 hydroxyl radical → 8-oxo-dGTP + H2O  (cytosol)
2. RXN-11409
   GTP + 2 hydroxyl radical → 8-oxo-GTP + H2O  (cytosol)
Subsystem: oxidized GTP and dGTP detoxification

1. RXN-20898
   aldehydo-D-glucose + L-lysine → N6-(1-deoxy-D-fructos-1-yl)-L-lysine + H2O  (cytosol)
Subsystem: fructosyllysine and glucosyllysine metabolism

1. RXN-9359
   all-trans-undecaprenyl diphosphate + 1,4-dihydroxy-2-naphthoate + H+ → demethylmenaquinol-11 + diphosphate + CO2  (cytosol)
   Genes: NODE_23_length_161204_cov_13.972740_89
Subsystem: menaquinol-11 biosynthesis

1. RXN-9360
   all-trans-dodecaprenyl diphosphate + 1,4-dihydroxy-2-naphthoate + H+ → demethylmenaquinol-12 + diphosphate + CO2  (cytosol)
   Genes: NODE_23_length_161204_cov_13.972740_89
Subsystem: menaquinol-12 biosynthesis

1. RXN-9217
   H+ + all-trans-hexaprenyl diphosphate + 1,4-dihydroxy-2-naphthoate → demethylmenaquinol-6 + diphosphate + CO2  (cytosol)
   Genes: NODE_23_length_161204_cov_13.972740_89
Subsystem: superpathway of menaquinol-6 biosynthesis I

1. LacR
   (R)-lactic acid ⇌ (S)-lactic acid  (cytosol)
Subsystem: Pyruvate metabolism

1. tetrahydrofolate synthase
   L-glutamate + tetrahydropteroate + ATP → 5,6,7,8-tetrahydrofolate + phosphate + ADP + H+  (cytosol)
   Genes: NODE_1_length_395334_cov_14.366799_191
Subsystem: tetrahydrofolate biosynthesis II

1. RXN-16637
   an L-cysteinyl-[tRNACys] + H2O ⇌ L-cysteine + a tRNACys + H+  (cytosol)
   Genes: NODE_1_length_395334_cov_14.366799_255
Subsystem: L-cysteine biosynthesis II (tRNA-dependent)

1. [acyl-carrier-protein] S-malonyltransferase
   an [MbtD non-ribosomal peptide synthase] + malonyl-CoA → coenzyme A + a malonyl-[MbtD non-ribosomal peptide synthase]  (cytosol)
   Genes: NODE_5_length_343829_cov_14.104202_12
Subsystem: mycobactin biosynthesis

1. Nicotinate D-ribonucleotide phosphohydrolase
   β-nicotinate D-ribonucleotide + H2O → β-D-ribosylnicotinate + phosphate  (cytosol)
   Genes: (NODE_23_length_161204_cov_13.972740_83) or (NODE_2_length_382724_cov_13.584793_28)
Subsystem: Nicotinate and nicotinamide metabolism

1. β-nicotinamide D-ribonucleotide phosphohydrolase
   β-nicotinamide D-ribonucleotide + H2O → 1-(β-D ribofuranosyl)nicotinamide + phosphate  (cytosol)
   Genes: (NODE_23_length_161204_cov_13.972740_83) or (NODE_2_length_382724_cov_13.584793_28)
Subsystem: pyridine nucleotide cycling (plants)

1. CMP phosphatase
   CMP + H2O → cytidine + phosphate  (cytosol)
   Genes: (NODE_23_length_161204_cov_13.972740_83) or (NODE_2_length_382724_cov_13.584793_28)
2. UMP phosphatase
   UMP + H2O → uridine + phosphate  (cytosol)
   Genes: (NODE_23_length_161204_cov_13.972740_83) or (NODE_2_length_382724_cov_13.584793_28)
Subsystem: UTP and CTP dephosphorylation I

1. AMP phosphatase
   AMP + H2O → adenosine + phosphate  (cytosol)
   Genes: (NODE_23_length_161204_cov_13.972740_83) or (NODE_2_length_382724_cov_13.584793_28)
Subsystem: purine nucleotides degradation II (aerobic)

1. N-acetylornithine aminotransferase
   N-acetyl-L-ornithine + 2-oxoglutarate ⇌ L-glutamate + N-acetyl-L-glutamate 5-semialdehyde  (cytosol)
   Genes: NODE_1_length_395334_cov_14.366799_183
Subsystem: L-arginine biosynthesis I (via L-ornithine)

1. uridine kinase
   uridine + ATP → H+ + UMP + ADP  (cytosol)
   Genes: (NODE_23_length_161204_cov_13.972740_82) or (NODE_64_length_104035_cov_12.641248_38)
Subsystem: pyrimidine ribonucleosides salvage I

1. L-2-amino-3-oxobutanoate decarboxylation (spontaneous)
   L-2-amino-3-oxobutanoate + H+ → aminoacetone + CO2  (cytosol)
Subsystem: aminopropanol phosphate biosynthesis II

1. RXN-12541
   2 dioxygen + 2 Fe2+ → 2 superoxide + 2 Fe3+  (cytosol)
Subsystem: ethylene biosynthesis III (microbes)

1. saccharopine dehydrogenase (NAD+, L-lysine-forming)
   L-saccharopine + H2O + NAD+ ⇌ 2-oxoglutarate + L-lysine + NADH + H+  (cytosol)
   Genes: NODE_64_length_104035_cov_12.641248_9
Subsystem: L-lysine biosynthesis IV

1. thioredoxin reductase
   an oxidized thioredoxin + NADPH + H+ → a reduced thioredoxin + NADP+  (cytosol)
   Genes: NODE_23_length_161204_cov_13.972740_74
Subsystem: thioredoxin pathway

1. RXN-12753
   NADH + H2O → (S)-NADHX  (cytosol)
2. RXN-12754
   NADH + H2O → (R)-NADHX  (cytosol)
Subsystem: NADH repair

1. alpha-D-Glucose 6-phosphate ketol-isomerase
   α-D-glucose 6-phosphate ⇌ β-D-glucose 6-phosphate  (cytosol)
Subsystem: Glycolysis / Gluconeogenesis

1. acid phosphatase
   thiamine phosphate + H2O → thiamine + phosphate  (cytosol)
   Genes: NODE_1_length_395334_cov_14.366799_181
Subsystem: thiamine diphosphate biosynthesis III (Staphylococcus)

1. 2-Aminoacrylate aminohydrolase
   2-aminoprop-2-enoate + H2O → pyruvate + ammonium  (cytosol)
Subsystem: alliin metabolism

1. 5'-deoxyadenosine nucleosidase
   5'-deoxyadenosine + H2O → 5-deoxy-D-ribose + adenine  (cytosol)
   Genes: NODE_1_length_395334_cov_14.366799_168
Subsystem: 5'-deoxyadenosine degradation II

1. lactoylglutathione lyase
   (R)-S-lactoylglutathione ⇌ methylglyoxal + glutathione  (cytosol)
   Genes: NODE_23_length_161204_cov_13.972740_63
Subsystem: superpathway of methylglyoxal degradation

1. S-adenosylhomocysteine nucleosidase
   S-adenosyl-L-homocysteine + H2O ⇌ S-ribosyl-L-homocysteine + adenine  (cytosol)
   Genes: NODE_1_length_395334_cov_14.366799_168
Subsystem: S-adenosyl-L-methionine cycle I